One subsystem of NL_bin_6_pep (JianfengLiu1/Biohydrogen_GEMs_iMeta), a genome-scale metabolic model of an organism or community that the file does not name: 89 reactions and 32 genes.
The model file names no subsystems; reactions are grouped by the subsystem or pathway that their identifiers have in BiGG, VMH, KEGG or MetaCyc, so a group may be only a fragment of its pathway.

1. 3'-nucleotidase (AMP) (periplasm), EC 3.1.3.6
   3 AMP + H2O → Adenosine + Phosphate  (periplasm)
   Genes: NL_bin_6_GM001312

2. Adenylate kinase, EC 2.7.4.3
   AMP + ATP ⇌ 2 ADP  (cytosol)
   Genes: NL_bin_6_GM001362

3. Adentylate kinase (GTP), EC 2.7.4.10, 2.7.4.4
   AMP + GTP ⇌ ADP + GDP  (cytosol)
   Genes: NL_bin_6_GM000413 or NL_bin_6_GM001362

4. ATP amine hydrolysis (spontaneous), EC 3.5.4.17, 3.5.4.18
   ATP + H2O + H+ → ITP + Ammonium  (cytosol)
   Genes: none (spontaneous)

5. Adentylate kinase (ITP)
   AMP + ITP ⇌ ADP + IDP  (cytosol)
   Genes: NL_bin_6_GM001362

6. Nucleoside triphosphate pyrophosphorylase (itp), EC 3.6.1.-, 3.6.1.8, 3.6.1.9
   H2O + ITP → H+ + IMP + Diphosphate  (cytosol)
   Genes: NL_bin_6_GM001587

7. 5'-nucleotidase (IMP), EC 3.1.3.5, 3.1.3.99
   H2O + IMP → Inosine + Phosphate  (cytosol)
   Genes: NL_bin_6_GM000363 or NL_bin_6_GM001312

8. Purine-nucleoside phosphorylase (Inosine), EC 2.4.2.1, 2.4.2.15
   Inosine + Phosphate ⇌ Hypoxanthine + Alpha-D-Ribose 1-phosphate  (cytosol)
   Genes: NL_bin_6_GM000268

9. Hypoxanthine dehydrogenase, EC 1.17.1.4
   H2O + Hypoxanthine + NAD+ → H+ + NADH + Xanthine  (cytosol)
   Genes: NL_bin_6_GM000072 or NL_bin_6_GM000100 or NL_bin_6_GM000141

10. Purine-nucleoside phosphorylase (Xanthosine), EC 2.4.2.-, 2.4.2.1
   Phosphate + Xanthosine ⇌ Alpha-D-Ribose 1-phosphate + Xanthine  (cytosol)
   Genes: NL_bin_6_GM000268

11. Purine-nucleoside phosphorylase (Adenosine), EC 2.4.2.1
   Adenosine + Phosphate ⇌ Adenine + Alpha-D-Ribose 1-phosphate  (cytosol)
   Genes: NL_bin_6_GM000268

12. Purine-nucleoside phosphorylase (Deoxyadenosine), EC 2.4.2.1
   Deoxyadenosine + Phosphate ⇌ 2-Deoxy-D-ribose 1-phosphate + Adenine  (cytosol)
   Genes: NL_bin_6_GM000268

13. Deoxyuridine phosphorylase, EC 2.4.2.1, 2.4.2.2, 2.4.2.3, 2.4.2.4
   Deoxyuridine + Phosphate ⇌ 2-Deoxy-D-ribose 1-phosphate + Uracil  (cytosol)
   Genes: NL_bin_6_GM000268 or NL_bin_6_GM001446

14. Purine-nucleoside phosphorylase (Deoxyguanosine), EC 2.4.2.1, 2.4.2.4
   Deoxyguanosine + Phosphate ⇌ 2-Deoxy-D-ribose 1-phosphate + Guanine  (cytosol)
   Genes: NL_bin_6_GM000268

15. Purine-nucleoside phosphorylase (Deoxyinosine), EC 2.4.2.1, 2.4.2.4
   Deoxyinosine + Phosphate ⇌ 2-Deoxy-D-ribose 1-phosphate + Hypoxanthine  (cytosol)
   Genes: NL_bin_6_GM000268

16. Thymidine phosphorylase, EC 2.4.2.2, 2.4.2.4
   Phosphate + Thymidine ⇌ 2-Deoxy-D-ribose 1-phosphate + Thymine  (cytosol)
   Genes: NL_bin_6_GM001446

17. Hypoxanthine phosphoribosyltransferase (Hypoxanthine), EC 2.4.2.8
   Hypoxanthine + 5-Phospho-alpha-D-ribose 1-diphosphate → IMP + Diphosphate  (cytosol)
   Genes: NL_bin_6_GM000498

18. Guanine phosphoribosyltransferase, EC 2.4.2.22, 2.4.2.7, 2.4.2.8
   Guanine + 5-Phospho-alpha-D-ribose 1-diphosphate → GMP + Diphosphate  (cytosol)
   Genes: NL_bin_6_GM000498

19. Guanylate kinase (GMP:ATP), EC 2.7.4.8
   ATP + GMP ⇌ ADP + GDP  (cytosol)
   Genes: NL_bin_6_GM000413

20. 5'-nucleotidase (GMP), EC 3.1.3.5
   GMP + H2O → Guanosine + Phosphate  (cytosol)
   Genes: NL_bin_6_GM000363 or NL_bin_6_GM001312

21. Purine-nucleoside phosphorylase (Guanosine), EC 2.4.2.1, 2.4.2.15
   Guanosine + Phosphate ⇌ Guanine + Alpha-D-Ribose 1-phosphate  (cytosol)
   Genes: NL_bin_6_GM000268

22. Pyrimidine-nucleoside phosphorylase (uracil), EC 2.4.2.2, 2.4.2.3
   Phosphate + Uridine ⇌ Alpha-D-Ribose 1-phosphate + Uracil  (cytosol)
   Genes: NL_bin_6_GM001446

23. Xanthine phosphoribosyltransferase, EC 2.4.2.22, 2.4.2.8
   5-Phospho-alpha-D-ribose 1-diphosphate + Xanthine → Diphosphate + Xanthosine 5'-phosphate  (cytosol)
   Genes: NL_bin_6_GM000498

24. 5'-nucleotidase (XMP), EC 3.1.3.5
   H2O + Xanthosine 5'-phosphate → Phosphate + Xanthosine  (cytosol)
   Genes: NL_bin_6_GM000363 or NL_bin_6_GM001312

25. Cytosine deaminase, EC 3.5.4.1
   Cytosine + H2O + H+ → Ammonium + Uracil  (cytosol)
   Genes: NL_bin_6_GM001119

26. Cytidylate kinase (CMP), EC 2.7.4.14, 2.7.4.25
   ATP + CMP ⇌ ADP + CDP  (cytosol)
   Genes: NL_bin_6_GM000823

27. CDP phosphohydrolase, EC 3.6.1.5, 3.6.1.6
   CDP + H2O → CMP + H+ + Phosphate  (cytosol)
   Genes: NL_bin_6_GM000950

28. Nucleoside-diphosphate kinase (ATP:CDP), EC 2.7.4.6
   ATP + CDP ⇌ ADP + CTP  (cytosol)
   Genes: NL_bin_6_GM001362

29. Nucleoside-triphosphatase (CTP), EC 3.6.1.15, 3.6.1.5
   CTP + H2O → CDP + H+ + Phosphate  (cytosol)
   Genes: NL_bin_6_GM000275

30. Ribonucleoside-diphosphate reductase (CDP), EC 1.17.4.1
   CDP + Reduced thioredoxin → DCDP + H2O + Oxidized thioredoxin  (cytosol)
   Genes: NL_bin_6_GM000305

31. Cytidylate kinase (dCMP), EC 2.7.4.13, 2.7.4.14, 2.7.4.25
   ATP + DCMP ⇌ ADP + DCDP  (cytosol)
   Genes: NL_bin_6_GM000823

32. Nucleoside-diphosphate kinase (ATP:dCDP), EC 2.7.4.6
   ATP + DCDP ⇌ ADP + DCTP  (cytosol)
   Genes: NL_bin_6_GM001362

33. DCTP deaminase, EC 3.5.4.13
   DCTP + H2O + H+ → DUTP + Ammonium  (cytosol)
   Genes: NL_bin_6_GM000001

34. DUTP diphosphatase, EC 3.6.1.-, 3.6.1.23, 3.6.1.9
   DUTP + H2O → DUMP + H+ + Diphosphate  (cytosol)
   Genes: NL_bin_6_GM001340 or NL_bin_6_GM001587

35. 5'-nucleotidase (dUMP), EC 3.1.3.5, 3.1.3.89
   DUMP + H2O → Deoxyuridine + Phosphate  (cytosol)
   Genes: NL_bin_6_GM001312

36. Deoxyuridine kinase (ATP:Deoxyuridine), EC 2.7.1.145, 2.7.1.21
   ATP + Deoxyuridine → ADP + DUMP + H+  (cytosol)
   Genes: NL_bin_6_GM000265

37. Uridylate kinase (dUMP), EC 2.7.4.13, 2.7.4.4, 2.7.4.9
   ATP + DUMP ⇌ ADP + DUDP  (cytosol)
   Genes: NL_bin_6_GM001033

38. Nucleoside-diphosphate kinase (ATP:dUDP), EC 2.7.4.6
   ATP + DUDP ⇌ ADP + DUTP  (cytosol)
   Genes: NL_bin_6_GM001362

39. Nucleoside triphosphate pyrophosphorylase (dctp), EC 3.6.1.12, 3.6.1.65, 3.6.1.9
   DCTP + H2O → DCMP + H+ + Diphosphate  (cytosol)
   Genes: NL_bin_6_GM001587

40. 5'-nucleotidase (dCMP), EC 3.1.3.5, 3.1.3.89
   DCMP + H2O → Deoxycytidine + Phosphate  (cytosol)
   Genes: NL_bin_6_GM001312

41. Deoxycytidine deaminase, EC 3.5.4.5
   Deoxycytidine + H2O + H+ → Deoxyuridine + Ammonium  (cytosol)
   Genes: NL_bin_6_GM000001 or NL_bin_6_GM000843

42. Nucleoside triphosphate pyrophosphorylase (ctp), EC 3.6.1.65, 3.6.1.8, 3.6.1.9
   CTP + H2O → CMP + H+ + Diphosphate  (cytosol)
   Genes: NL_bin_6_GM001587

43. Ribonucleoside triphosphate reductase  CTP, EC 1.17.4.2
   CTP + Reduced thioredoxin → DCTP + H2O + Oxidized thioredoxin  (cytosol)
   Genes: NL_bin_6_GM000370

44. GTP amine hydrolysis (spontaneous)
   GTP + H2O + H+ → Ammonium + XTP  (cytosol)
   Genes: none (spontaneous)

45. Nucleoside triphosphate pyrophosphorylase (xtp), EC 3.6.1.-, 3.6.1.66
   H2O + XTP → H+ + Diphosphate + Xanthosine 5'-phosphate  (cytosol)
   Genes: NL_bin_6_GM000275

46. Nucleoside diphosphatase  GDP, EC 3.6.1.42, 3.6.1.5, 3.6.1.6
   GDP + H2O → GMP + H+ + Phosphate  (cytosol)
   Genes: NL_bin_6_GM000950

47. Nucleoside diphosphatase  UDP, EC 3.1.3.2, 3.6.1.5, 3.6.1.6, 3.6.1.9
   H2O + UDP → H+ + Phosphate + UMP  (cytosol)
   Genes: NL_bin_6_GM000950

48. 5'-nucleotidase (UMP), EC 3.1.3.5
   H2O + UMP → Phosphate + Uridine  (cytosol)
   Genes: NL_bin_6_GM000363 or NL_bin_6_GM001312

49. Uridine kinase  ATPUridine, EC 2.7.1.213, 2.7.1.48
   ATP + Uridine → ADP + H+ + UMP  (cytosol)
   Genes: NL_bin_6_GM000993 or NL_bin_6_GM001075

50. UMP kinase, EC 2.7.4.14, 2.7.4.22, 2.7.4.4
   ATP + UMP ⇌ ADP + UDP  (cytosol)
   Genes: NL_bin_6_GM000823 or NL_bin_6_GM001033

51. Uridine kinase (GTP:Uridine), EC 2.7.1.48
   GTP + Uridine → GDP + H+ + UMP  (cytosol)
   Genes: NL_bin_6_GM000993 or NL_bin_6_GM001075

52. Nucleoside-diphosphate kinase (ATP:GDP), EC 2.7.4.6
   ATP + GDP ⇌ ADP + GTP  (cytosol)
   Genes: NL_bin_6_GM001362

53. Nucleoside-diphosphate kinase (ATP:UDP), EC 2.7.4.6
   ATP + UDP ⇌ ADP + UTP  (cytosol)
   Genes: NL_bin_6_GM001362

54. Nucleoside triphosphate pyrophosphorylase (utp), EC 3.6.1.8, 3.6.1.9
   H2O + UTP → H+ + Diphosphate + UMP  (cytosol)
   Genes: NL_bin_6_GM001587

55. Ribonucleoside triphosphate reductase  UTP, EC 1.17.4.2
   Reduced thioredoxin + UTP → DUTP + H2O + Oxidized thioredoxin  (cytosol)
   Genes: NL_bin_6_GM000370

56. Nicotinate-nucleotide adenylyltransferase, EC 2.7.7.1, 2.7.7.18
   ATP + H+ + Nicotinate D-ribonucleotide ⇌ Deamino-NAD+ + Diphosphate  (cytosol)

57. 5'-nucleotidase (CMP), EC 3.1.3.5, 3.1.3.91
   CMP + H2O → Cytidine + Phosphate  (cytosol)
   Genes: NL_bin_6_GM000363 or NL_bin_6_GM001312

58. Cytidine deaminase, EC 3.5.4.5
   Cytidine + H2O + H+ → Ammonium + Uridine  (cytosol)
   Genes: NL_bin_6_GM000843

59. ATP:cytidine 5'-phosphotransferase, EC 2.7.1.213, 2.7.1.48
   ATP + Cytidine → ADP + CMP + H+  (cytosol)
   Genes: NL_bin_6_GM000993 or NL_bin_6_GM001075

60. Cytidine kinase (GTP), EC 2.7.1.213, 2.7.1.48
   Cytidine + GTP → CMP + GDP + H+  (cytosol)
   Genes: NL_bin_6_GM000993 or NL_bin_6_GM001075

61. 5'-nucleotidase (AMP), EC 3.1.3.5
   AMP + H2O → Adenosine + Phosphate  (cytosol)
   Genes: NL_bin_6_GM000363 or NL_bin_6_GM001312

62. Adenosine deaminase, EC 3.5.4.4
   Adenosine + H2O + H+ → Inosine + Ammonium  (cytosol)
   Genes: NL_bin_6_GM000123 or NL_bin_6_GM001119

63. Adenosine kinase, EC 2.7.1.20, 2.7.1.74
   Adenosine + ATP → ADP + AMP + H+  (cytosol)
   Genes: NL_bin_6_GM001162 or NL_bin_6_GM001362

64. Nucleoside-triphosphatase (GTP), EC 3.6.1.15, 3.6.1.5, 3.6.5.1, 3.6.5.2, 3.6.5.3, 3.6.5.4, 3.6.5.5, 3.6.5.6
   GTP + H2O → GDP + H+ + Phosphate  (cytosol)
   Genes: NL_bin_6_GM001102 or NL_bin_6_GM001229 or NL_bin_6_GM001566 or (NL_bin_6_GM001175 and NL_bin_6_GM001229)

65. Nucleoside triphosphate pyrophosphorylase (gtp), EC 3.6.1.-, 3.6.1.8, 3.6.1.9
   GTP + H2O → GMP + H+ + Diphosphate  (cytosol)
   Genes: NL_bin_6_GM001587

66. Nucleoside triphosphate pyrophosphorylase (atp), EC 3.6.1.8, 3.6.1.9
   ATP + H2O → AMP + H+ + Diphosphate  (cytosol)
   Genes: NL_bin_6_GM001587

67. Ribonucleoside-diphosphate reductase (ADP), EC 1.17.4.1
   ADP + Reduced thioredoxin → DADP + H2O + Oxidized thioredoxin  (cytosol)
   Genes: NL_bin_6_GM000305

68. Deoxyadenylate kinase, EC 2.7.4.11, 2.7.4.13, 2.7.4.3
   ATP + DAMP ⇌ ADP + DADP  (cytosol)
   Genes: NL_bin_6_GM001362

69. Nucleoside-diphosphate kinase (ATP:dADP), EC 2.7.4.6
   ATP + DADP ⇌ ADP + DATP  (cytosol)
   Genes: NL_bin_6_GM001362

70. DATP amine hydrolysis (spontaneous)
   DATP + H2O + H+ → DITP(4-) + Ammonium  (cytosol)
   Genes: none (spontaneous)

71. Nucleoside triphosphate pyrophosphorylase (ditp), EC 3.6.1.-, 3.6.1.66
   DITP(4-) + H2O → DIMP C10H12N4O7P + H+ + Diphosphate  (cytosol)
   Genes: NL_bin_6_GM000275 or NL_bin_6_GM001587

72. 5'-nucleotidase (dIMP)
   DIMP C10H12N4O7P + H2O → Deoxyinosine + Phosphate  (cytosol)
   Genes: NL_bin_6_GM001312

73. Nucleoside triphosphate pyrophosphorylase (datp), EC 3.6.1.19, 3.6.1.9
   DATP + H2O → DAMP + H+ + Diphosphate  (cytosol)
   Genes: NL_bin_6_GM001587

74. 5'-nucleotidase (dAMP), EC 3.1.3.5, 3.1.3.89
   DAMP + H2O → Deoxyadenosine + Phosphate  (cytosol)
   Genes: NL_bin_6_GM001312

75. Deoxyadenosine deaminase, EC 3.5.4.4
   Deoxyadenosine + H2O + H+ → Deoxyinosine + Ammonium  (cytosol)
   Genes: NL_bin_6_GM000123

76. Ribonucleoside-diphosphate reductase (GDP), EC 1.17.4.1
   GDP + Reduced thioredoxin → DGDP + H2O + Oxidized thioredoxin  (cytosol)
   Genes: NL_bin_6_GM000305

77. Deoxyguanylate kinase (dGMP:ATP), EC 2.7.4.12, 2.7.4.13, 2.7.4.8
   ATP + DGMP ⇌ ADP + DGDP  (cytosol)
   Genes: NL_bin_6_GM000413

78. Nucleoside-diphosphate kinase (ATP:dGDP), EC 2.7.4.6
   ATP + DGDP ⇌ ADP + DGTP  (cytosol)
   Genes: NL_bin_6_GM001362

79. Nucleoside triphosphate pyrophosphorylase (dgtp), EC 3.6.1.-, 3.6.1.19, 3.6.1.9
   DGTP + H2O → DGMP + H+ + Diphosphate  (cytosol)
   Genes: NL_bin_6_GM001587

80. 5'-nucleotidase (dGMP), EC 3.1.3.5, 3.1.3.89
   DGMP + H2O → Deoxyguanosine + Phosphate  (cytosol)
   Genes: NL_bin_6_GM001312

81. Nucleoside triphosphate tripolyhydrolase, EC 3.1.5.1
   DGTP + H2O → Deoxyguanosine + Inorganic triphosphate  (cytosol)
   Genes: NL_bin_6_GM000246

82. Ribonucleoside-diphosphate reductase (UDP), EC 1.17.4.1
   Reduced thioredoxin + UDP → DUDP + H2O + Oxidized thioredoxin  (cytosol)
   Genes: NL_bin_6_GM000305 or NL_bin_6_GM001587

83. Ribonucleoside triphosphate reductase  ATP, EC 1.17.4.2
   ATP + Reduced thioredoxin → DATP + H2O + Oxidized thioredoxin  (cytosol)
   Genes: NL_bin_6_GM000370

84. Ribonucleoside triphosphate reductase  GTP, EC 1.17.4.2
   GTP + Reduced thioredoxin → DGTP + H2O + Oxidized thioredoxin  (cytosol)
   Genes: NL_bin_6_GM000370

85. DTMP kinase, EC 2.7.4.12, 2.7.4.13, 2.7.4.9
   ATP + DTMP ⇌ ADP + DTDP  (cytosol)
   Genes: NL_bin_6_GM000863

86. Nucleoside-diphosphate kinase (ATP:dTDP), EC 2.7.4.6
   ATP + DTDP ⇌ ADP + DTTP  (cytosol)
   Genes: NL_bin_6_GM001362

87. Nucleoside triphosphate pyrophosphorylase (dttp), EC 3.6.1.19, 3.6.1.9
   DTTP + H2O → DTMP + H+ + Diphosphate  (cytosol)
   Genes: NL_bin_6_GM001587

88. 5'-nucleotidase (dTMP), EC 3.1.3.35, 3.1.3.5, 3.1.3.89
   DTMP + H2O → Phosphate + Thymidine  (cytosol)
   Genes: NL_bin_6_GM001312

89. Thymidine kinase (ATP:thymidine), EC 2.7.1.145, 2.7.1.21
   ATP + Thymidine → ADP + DTMP + H+  (cytosol)
   Genes: NL_bin_6_GM000265

Genes: NL_bin_6_GM001312, NL_bin_6_GM000123, NL_bin_6_GM001119, NL_bin_6_GM001362, NL_bin_6_GM000413, NL_bin_6_GM001162, NL_bin_6_GM000950, NL_bin_6_GM000843, NL_bin_6_GM000993, NL_bin_6_GM001075, NL_bin_6_GM000823, NL_bin_6_GM000001, NL_bin_6_GM000863, NL_bin_6_GM000265, NL_bin_6_GM000268, NL_bin_6_GM001446, NL_bin_6_GM001340, NL_bin_6_GM001587, NL_bin_6_GM000498, NL_bin_6_GM000072, NL_bin_6_GM000100, NL_bin_6_GM000141, NL_bin_6_GM000363, NL_bin_6_GM001102, NL_bin_6_GM001229, NL_bin_6_GM001566, NL_bin_6_GM001175, NL_bin_6_GM000275, NL_bin_6_GM000246, NL_bin_6_GM000305, NL_bin_6_GM000370, NL_bin_6_GM001033

Subsystem: Nucleotide Salvage Pathway